1973156.3 (emmamglass/bacterialvaginosis_interactions), a genome-scale metabolic model of Gardnerella sp. KA00735: subsystems with one or two reactions
The model file names no subsystems; reactions are grouped by the subsystem or pathway that their identifiers have in BiGG, VMH, KEGG or MetaCyc, so a group may be only a fragment of its pathway.
The model names genes by KEGG entries, such as gvg:HMPREF0421_20841. These are probably homologs, not this organism's own genes.

Metabolism of xenobiotics by cytochrome P450
- NADH + Chloral hydrate + H+ <-> H2O + NAD + Trichloroethanol in the cytosol. Trichloroethanol:NAD+ oxidoreductase (EC 1.1.1.1), encoded by gvg:HMPREF0421_20841.

Chloroalkane and chloroalkene degradation
- cis-3-Chloro-2-propene-1-ol + NAD <-> cis-3-Chloroallyl aldehyde + NADH + H+ in the cytosol. cis-3-Chloro-2-propene-1-ol:NAD+ oxidoreductase (EC 1.1.1.1), encoded by gvg:HMPREF0421_20841 or gvh:HMPREF9231_0240.
- Ethyne + H2O + ATP + H+ + Reducedferredoxin <-> Ethylene + ADP + Phosphate + Oxidizedferredoxin in the cytosol. Reduced Ferredoxin:Acetylene Oxidoreductase (Atp-Hydrolysing) (EC 1.18.6.1), encoded by ehl:EHLA_0587.

Naphthalene degradation
- (2-Naphthyl)methanol + NAD <-> 2-Naphthaldehyde + NADH + H+ in the cytosol. Alcohol:Nad+ Oxidoreductase (EC 1.1.1.1), encoded by gvg:HMPREF0421_20841 or gvh:HMPREF9231_0240.
- 1-Naphthalenemethanol + NAD <-> 1-Naphthaldehyde + NADH + H+ in the cytosol. 1-Hydroxymethylnaphthalene:Nad+ Oxidoreductase (EC 1.1.1.1), encoded by gvg:HMPREF0421_20841 or gvh:HMPREF9231_0240.

Fatty Acid Degradation
- 1-Alcohol + NAD <-> RCHO + NADH + H+ in the cytosol. primary_alcohol:NAD+ oxidoreductase (EC 1.1.1.1, 1.1.1.71), encoded by gvg:HMPREF0421_20841 or gvh:HMPREF9231_0240.
- 2 Acetyl-CoA <-> Acetoacetyl-CoA + CoA in the cytosol. Acetyl-Coa C-Acyltransferase, Putative / 3-Ketoacyl-Coa Thiolase, Putative (EC 2.3.1.9), encoded by gva:HMPREF0424_0362.

Retinol metabolism
- Retinol + NAD <-> Retinal + NADH + H+ in the cytosol. Retinol Dehydrogenase (EC 1.1.1.1, 1.1.1.105), encoded by gvg:HMPREF0421_20841.

Sulfur metabolism
- Alkanesulfonate + O2 + FMNH2 <-> FMN + Sulfite + H2O + RCHO in the cytosol. alkanesulfonate, reduced-FMN:oxygen oxidoreductase (EC 1.14.14.5), encoded by pam:PANA_1376.

lactose degradation II
- 3-Ketolactose + H2O <-> beta-D-Glucose + 3-Keto-beta-D-galactose in the cytosol. 3-Ketolactose Hydrolase (EC 3.2.1.23), encoded by stv:V470_03170 or bbp:BBPR_0482 or alus:STSP2_02529 or lrs:PX52LOC_03356.

superpathway of seleno-compound metabolism
- Selenide + O-Acetyl-L-serine <-> Selenocysteine + Acetate in the cytosol. O3-Acetyl-L-serine acetate-lyase (adding hydrogen sulfide) (EC 2.5.1.47), encoded by pfla:Pflav_073950 or gvg:HMPREF0421_21031.
- Oxidized glutathione + AMP + 2 H+ + Selenite <-> 2 GSH + Adenylylselenate in the cytosol. RXN-12721 (EC 1.8.4.9), no gene assigned.

Limonene and pinene degradation
- (4S,7R)-4-Isopropenyl-7-methyl-2-oxo-oxepanone + H2O -> (3S)-6-Hydroxy-3-isopropenyl-heptanoate + H+ in the cytosol. 4-isopropenyl-7-methyloxepan-2-one lactonohydrolase (EC 3.1.1.83), encoded by lmoi:VV02_08280.

Caprolactam degradation
- 2-Oxepanone + H2O -> 6-Hydroxyhexanoate + H+ in the cytosol. epsilon-Caprolactone lactonohydrolase (EC 3.1.1.-, 3.1.1.17), encoded by lmoi:VV02_08280.

cyanate degradation
- H2CO3 + H+ <-> H2O + CO2 in the cytosol. Carbonic acid hydro-lyase (EC 4.2.1.1), encoded by gvh:HMPREF9231_0030.

D-Alanine metabolism
- L-Alanine <-> D-Alanine in the cytosol. ALAR (EC 5.1.1.1), encoded by gvg:HMPREF0421_20911 or coa:DR71_1499.
- ATP + 2 D-Alanine -> ADP + Phosphate + H+ + Ala-Ala in the cytosol. ALAALAr (EC 6.3.2.4), encoded by gva:HMPREF0424_1233.

Aminoacyl-tRNA biosynthesis
- Glu-tRNA(Gln) + H2O + ATP + L-Glutamine <-> Gln-tRNA(Gln) + ADP + Phosphate + L-Glutamate + H+ in the cytosol. Glu-Trna(Gln):L-Glutamine Amido-Ligase(Adp-Forming) (EC 6.3.5.7), encoded by gvg:HMPREF0421_20064 or nac:AQV86_03005 or gvg:HMPREF0421_20063 or gvg:HMPREF0421_20065.
- Asn-tRNA(Asn) + ADP + Phosphate + L-Glutamate + 2 H+ <-> Asp-tRNA(Asn) + H2O + ATP + L-Glutamine in the cytosol. Asp-tRNA(Asn):L-glutamine amido-ligase (ADP-forming) (EC 6.3.5.6), encoded by gvg:HMPREF0421_20064 or nac:AQV86_03005 or gvg:HMPREF0421_20063 or gvg:HMPREF0421_20065.

Fatty acid elongation
- Butyryl-CoA + Acetyl-CoA <-> 3-Oxohexanoyl-CoA + CoA in the cytosol. Acetyl-Coa C-Acyltransferase, Putative / 3-Ketoacyl-Coa Thiolase, Putative (EC 2.3.1.16, 2.3.1.9), encoded by gva:HMPREF0424_0362.

enterobacterial common antigen biosynthesis
- UDP-N-acetylglucosamine + Undecaprenylphosphate <-> Undecaprenyl diphospho N-acetyl-glucosamine + UMP in the cytosol. Udp-N-Acetyl-D-Glucosamine:Undecaprenyl-Phosphate N-Acetyl-D-Glucosamine Phosphotransferase (EC 2.7.8.33), encoded by gva:HMPREF0424_1083.

Nitrogen metabolism
- Carbamate + ATP <-> ADP + Carbamoylphosphate in the cytosol. ATP:carbamate phosphotransferase (EC 2.7.2.2), encoded by gvg:HMPREF0421_20757 or gvh:HMPREF9231_0806 or haxi:HAALTHF_04080n.
- N2 + 8 Reducedferredoxin + 16 H2O + 16 ATP <-> 8 Oxidizedferredoxin + H2 + 16 ADP + 16 Phosphate + 2 NH3 + 6 H+ in the cytosol. reduced ferredoxin:dinitrogen oxidoreductase (ATP-hydrolysing) (EC 1.18.6.1), encoded by ehl:EHLA_0587.

Butanoate metabolism
- 4-Oxobutanoate + NADH + H+ <-> 4-Hydroxybutanoate + NAD in the cytosol. 4-Hydroxybutanoate:NAD+ oxidoreductase (EC 1.1.1.61, 1.2.1.16), encoded by gva:HMPREF0424_0561.
- Butanal + NAD + CoA <-> NADH + H+ + Butyryl-CoA in the cytosol. butanal dehydrogenase (EC 1.2.1.10, 1.2.1.57, 1.2.1.87), encoded by gvh:HMPREF9231_0240.

Biosynthesis of ansamycins
- Aminofructose 6-phosphate + ribose-5-phosphate <-> Iminoerythrose 4-phosphate + Sedoheptulose7-phosphate in the cytosol. 1-deoxy-1-imino-D-erythrose 4-phosphate synthase (EC 2.2.1.1), encoded by gva:HMPREF0424_0902 or apv:Apar_0129.

molybdenum cofactor biosynthesis
- Molybdopterin + ATP <-> 5'-O-{[({[(5aR,8R,9aR)-2-amino-4-oxo-6-sulfanyl-7-sulfido-3,5,5a,8,9a,10-hexahydro-4H-pyrano[3,2-g]pteridin-8-yl]methoxy}phosphinato)oxy]phosphinato}adenosine + PPi in the cytosol. ATP:molybdopterin adenylyltransferase (EC 2.7.7.75), encoded by bbay:A4V04_07180.
- Molybdate + 5'-O-{[({[(5aR,8R,9aR)-2-amino-4-oxo-6-sulfanyl-7-sulfido-3,5,5a,8,9a,10-hexahydro-4H-pyrano[3,2-g]pteridin-8-yl]methoxy}phosphinato)oxy]phosphinato}adenosine + H+ <-> Mo-molybdopterin + H2O + AMP in the cytosol. Adenylyl-Molybdopterin:Molybdate Molybdate Transferase (Amp-Forming) (EC 2.10.1.1), encoded by aai:AARI_04680 or lxl:KDY119_02433 or iva:Isova_2221.

Tryptophan metabolism
- Serotonin + Acetyl-CoA -> N-Acetylserotonin + CoA + H+ in the cytosol. Acetyl-CoA:aralkylamine N-acetyltransferase (EC 2.3.1.87), encoded by dto:TOL2_C19160.
- Indole-3-acetamide + H2O -> Indoleacetate + NH3 in the cytosol. Indole Acetamide Hydrolase (EC 3.5.1.4), encoded by vei:Veis_0353 or lagg:B0E33_10030.

Butirosin and neomycin biosynthesis
- NADPH + FMN + H+ <-> NADP + FMNH2 in the cytosol. FMN reductase (EC 1.5.1.-, 1.5.1.29, 1.5.1.38), encoded by gvg:HMPREF0421_20229.

base-degraded thiamine salvage
- NH3 + Toxopyrimidine -> (4-amino-2-methylpyrimidin-5-yl)methanaminium + H2O + H+ in the cytosol. 4-amino-5-aminomethyl-2-methylpyrimidine aminohydrolase (EC 3.5.99.2), encoded by gvh:HMPREF9231_0569.

Glutathione metabolism
- R-S-Cysteinylglycine + H2O <-> R-S-Alanine + Glycine in the cytosol. Cytosol Aminopeptidase (EC 3.4.11.1, 3.4.11.2, 3.4.11.23), encoded by gvh:HMPREF9231_0348.
- Cys-Gly + H2O <-> Glycine + L-Cysteine in the cytosol. L-cysteinylglycine dipeptidase (EC 3.4.11.1, 3.4.11.2, 3.4.11.23), encoded by gvh:HMPREF9231_0348.

Inositol phosphate metabolism
- Inositol 1-phosphate + H2O -> L-Inositol + Phosphate in the cytosol. 1D-myo-Inositol 1-phosphate phosphohydrolase (EC 3.1.3.25), encoded by gva:HMPREF0424_0896.
- Inositol 4-phosphate + H2O -> Phosphate + L-Inositol in the cytosol. 1D-myo-Inositol 4-phosphate phosphohydrolase (EC 3.1.3.25), encoded by gva:HMPREF0424_0896.

ribose phosphorylation
- Ribose <-> beta-D-Ribofuranose in the cytosol. D-Ribose Pyranase (EC 5.-.-.-, 5.4.99.-, 5.4.99.62), encoded by gvg:HMPREF0421_20201.

Ubiquinone and other terpenoid-quinone biosynthesis
- 1-4-Dihydroxy-2-naphthoate + Phytyl diphosphate -> Demethylphylloquinone + CO2 + PPi + 2 H+ in the cytosol. rxn04673 (EC 2.5.1.-), encoded by gva:HMPREF0424_0615.
- L-Tyrosine + 2-Oxoglutarate <-> L-Glutamate + p-hydroxyphenylpyruvate in the cytosol. Tyrosine Transaminase (EC 2.6.1.1, 2.6.1.5, 2.6.1.57), encoded by gva:HMPREF0424_1220.

Cyanoamino acid metabolism
- H2O + (R)-Prunasin <-> Mandelonitrile + ALPHA-D-GLUCOSE in the cytosol. (R)-Prunasin beta-D-glucohydrolase (EC 3.2.1.118), encoded by now:GBF35_11770.
- (R)-Prunasin + ALPHA-D-GLUCOSE <-> (R)-Amygdalin + H2O in the cytosol. amygdalin beta-glucosidase (EC 3.2.1.117), encoded by now:GBF35_11770.

Phenylpropanoid biosynthesis
- beta-D-Glucosyl-2-coumarinate + H2O <-> 2-Coumarinate + beta-D-Glucose in the cytosol. Beta-D-Glucosyl-2-Coumarinate Glucohydrolase (EC 3.2.1.21), encoded by now:GBF35_11770.

Ascorbate and aldarate metabolism
- L-Ascorbate + Protein N-pros-phosphohistidine <-> L-Ascorbate 6-phosphate + Protein histidine in the cytosol. rxn07486 (EC 2.7.1.69), encoded by gva:HMPREF0424_0633.

phenazine-1-carboxylate biosynthesis
- L-Glutamine + Chorismate <-> 2-amino-2-deoxyisochorismic acid + L-Glutamate in the cytosol. (2S)-2-Amino-4-Deoxychorismate:L-Glutamate Aminotransferase (EC 2.6.1.86), encoded by mste:MSTE_00260.

Steroid hormone biosynthesis
- Estrone 3-sulfate + H2O -> Estrone + Sulfate + H+ in the cytosol. Estrone 3-sulfate sulfohydrolase (EC 3.1.6.1, 3.1.6.2), encoded by vir:X953_15095.

Styrene degradation
- Acrylamide + H2O -> Acrylate + NH3 in the cytosol. Acrylamidase (EC 3.5.1.4), encoded by vei:Veis_0353 or lagg:B0E33_10030.

Synthesis and degradation of ketone bodies
- H2O + Acetyl-CoA + Acetoacetyl-CoA -> HMG-CoA + CoA + H+ in the cytosol. Hydroxymethylglutaryl Coa Synthase, Mitochondrial (EC 2.3.3.10, 4.1.3.5), encoded by gva:HMPREF0424_0359.

Chlorocyclohexane and chlorobenzene degradation
- Chloroacetic acid + H2O <-> Cl- + H+ + Glycolate in the cytosol. Chloroacetic acid halidohydrolase (EC 3.8.1.2, 3.8.1.3), encoded by gva:HMPREF0424_0848.

Biotin metabolism
- BIOT + ATP -> Biotinyl-5-AMP + PPi in the cytosol. Biotin:CoA ligase (AMP-forming) (EC 6.2.1.11, 6.3.4.10, 6.3.4.11), encoded by wci:WS105_0555 or gva:HMPREF0424_1201.
- Apo-[carboxylase] + Biotinyl-5-AMP <-> AMP + 2 H+ + Holo-[carboxylase] in the cytosol. Biotinyl-5'-AMP:apo-[carboxylase] ligase (AMP-forming) (EC 6.3.4.10, 6.3.4.11, 6.3.4.15), encoded by wci:WS105_0555 or gva:HMPREF0424_1201.

Pentose and glucuronate interconversions
- UTP + Glucose-1-phosphate <-> PPi + UDP-glucose in the cytosol. GALU (EC 2.7.7.9), encoded by gvh:HMPREF9231_0746.

indole-3-acetate degradation
- NADH-P-OR-NOP + O2 + 3 H+ + Anthranilate <-> Catechol + NAD(P)+ + CO2 + NH3 in the cytosol. Anthranilate Hydroxylase (EC 1.14.12.1), no gene assigned.

Carotenoid biosynthesis
- 3 FADH2 + 4,4'-Diaponeurosporene -> Dehydrosqualene + 3 FAD in the cytosol. 4,4'-Diapophytoene:Fad Oxidoreductase (EC 1.3.8.o), no gene assigned.
- Dehydrosqualene -> 4,4'-Diaponeurosporene + 6 H+ in the cytosol. 4,4'-Diapophytoene:Fad Oxidoreductase (EC 1.3.8.2), no gene assigned.

L-methionine biosynthesis IV (archaea)
- 2 Reduced-ferredoxins + 3 H+ + H2S + L-Aspartate4-semialdehyde <-> 2 Oxidized-ferredoxins + H2O + Homocysteine in the cytosol. rxn41427_c (EC 2.8.1.m), no gene assigned.

superpathway of ergosterol biosynthesis I
- 2 Farnesyldiphosphate + NADH-P-OR-NOP <-> Supraene + 2 PPi + H+ + NAD(P)+ in the cytosol. squalene synthase (EC 2.5.1.21), no gene assigned.

superpathway of phospholipid biosynthesis I (bacteria)
- Glycerol-3-phosphate + strcoa <-> 1-octadecanoyl-sn-glycerol 3-phosphate + CoA in the cytosol. Rxnqt-4383.M (EC 2.3.1.15), no gene assigned.

fructoselysine and psicoselysine degradation
- ATP + fructoselysine <-> Fructoselysine 6-phosphate + ADP + H+ in the cytosol. rxn11510 (EC 2.7.1.-, 2.7.1.218), no gene assigned.

hypotaurine degradation
- Hypotaurine + Pyruvate <-> 2-sulfinoacetaldehyde + L-Alanine in the cytosol. rxn42436_c (EC 2.6.1.77), no gene assigned.
- 2-sulfinoacetaldehyde + H2O <-> Acetaldehyde + Sulfite in the cytosol. rxn44232_c, no gene assigned.

cellulose degradation I (cellulosome)
- 3 H2O + Cellotetraose <-> 4 D-Glucose in the cytosol. rxn46555_c, no gene assigned.

canavanine degradation
- H2O + Canavanine <-> H+ + Urea + Canaline in the cytosol. RXN-34 (EC 3.5.3.1), no gene assigned.
- Canaline + NADPH + 2 H+ -> NADP + NH3 + L-Homoserine in the cytosol. RXN-35 (EC 1.6.6.-), no gene assigned.

nitrate reduction V (assimilatory)
- Nitrite + 4 H+ + 3 NADH-P-OR-NOP <-> 2 H2O + NH3 + 3 NAD(P)+ in the cytosol. Nitrite reductase (NAD(P)H) (EC 1.7.1.4), no gene assigned.

pyoverdine I biosynthesis
- 2 N5-formyl-N5-hydroxy-L-ornithine + 11 ATP + L-Glutamate + L-Lysine + L-Arginine + 2 L-Serine + L-Tyrosine + 2 L-Threonine + L-2,4-Diaminobutyrate <-> ferribactin + H2O + 11 PPi + 11 AMP + 22 H+ in the cytosol. rxn42091_c, no gene assigned.
- 2 N5-formyl-N5-hydroxy-L-ornithine + L-Glutamate + L-Lysine + L-Arginine + 2 L-Serine + L-Tyrosine + 2 L-Threonine + L-2,4-Diaminobutyrate <-> ferribactin + 12 H2O in the cytosol. RXN-11126, no gene assigned.

poly(ribitol phosphate) wall teichoic acid biosynthesis I (B. subtilis)
- Undecaprenyl diphospho N-acetyl-glucosamine + UDP-N-acetyl-D-mannosamine <-> N-Acetyl-beta-D-mannosaminyl-1,4-N-acetyl-D- glucosaminyldiphosphoundecaprenol + UDP in the cytosol. Udp-N-Acetyl-D-Mannosamine:N-Acetyl-Beta-D-Glucosaminyldiphosphoundecaprenol Beta-1,4-N-Acetylmannosaminyltransferase (EC 2.4.1.187), no gene assigned.

nitrogen fixation I (ferredoxin)
- 16 H2O + 16 ATP + N2 + 8 Reduced-ferredoxins <-> 16 ADP + 16 Phosphate + 2 NH3 + 6 H+ + H2 + 8 Oxidized-ferredoxins in the cytosol. NITROGENASE-RXN (EC 1.18.6.1), no gene assigned.

hydrogen production I
- NAD + 2 H2 + 2 Oxidized-ferredoxins <-> NADH + 3 H+ + 2 Reduced-ferredoxins in the cytosol. bifurcating [FeFe] hydrogenase (EC 1.12.1.4), no gene assigned.

iron reduction and absorption
- 2 Fe2+ [extracellular] <-> 2 Fe2+ [cytosol]. RXN-9458.ce, no gene assigned.